Cardiolipin Biosynthesis CL(a-13:0/i-21:0/i-21:0/i-14:0) (SMP0048431, PW049337)

Organism: Homo sapiens
Category: Disease

Summary:
Cardiolipin (CL) is an important component of the inner mitochondrial membrane where it constitutes about 20% of the total lipid composition. It is essential for the optimal function of numerous enzymes that are involved in mitochondrial energy metabolism. (Wikipedia) Cardiolipin biosynthesis occurs mainly in the mitochondria, but there also exists an alternative synthesis route for CDP-diacylglycerol that takes place in the endoplasmic reticulum. This second route may supplement this pathway. All membrane-localized enzymes are coloured dark green in the image. First, dihydroxyacetone phosphate (or glycerone phosphate) from glycolysis is used by the cytosolic enzyme glycerol-3-phosphate dehydrogenase [NAD(+)] to synthesize sn-glycerol 3-phosphate. Second, the mitochondrial outer membrane enzyme glycerol-3-phosphate acyltransferase esterifies an acyl-group to the sn-1 position of sn-glycerol 3-phosphate to form 1-acyl-sn-glycerol 3-phosphate (lysophosphatidic acid or LPA). Third, the enzyme 1-acyl-sn-glycerol-3-phosphate acyltransferase converts LPA into phosphatidic acid (PA or 1,2-diacyl-sn-glycerol 3-phosphate) by esterifying an acyl-group to the sn-2 position of the glycerol backbone. PA is then transferred to the inner mitochondrial membrane to continue cardiolipin synthesis. Fourth, magnesium-dependent phosphatidate cytidylyltransferase catalyzes the conversion of PA into CDP-diacylglycerol. Fifth, CDP-diacylglycerol--glycerol-3-phosphate 3-phosphatidyltransferase synthesizes phosphatidylglycerophosphate (PGP). Sixth, phosphatidylglycerophosphatase and protein-tyrosine phosphatase dephosphorylates PGP to form phosphatidylglycerol (PG). Last, cardiolipin synthase catalyzes the synthesis of cardiolipin by transferring a phosphatidyl group from a second CDP-diacylglycerol to PG. It requires a divalent metal cation cofactor. Newly synthesized cardiolipins undergo remodeling, a process carried out by the enzyme tafazzin. A mutated tafazzin gene disrupts this post-synthetic remodeling and causes Barth syndrome (BTHS), an X-linked human disease (PMID: 16973164). BTHS patients seem to lack acyl specificity and consequently, many potential cardiolipin species can exist (PMID: 16226238).

Reactions:
1. NADH + Dihydroxyacetone phosphate + Hydrogen Ion => NAD + Glycerol 3-phosphate; catalyst: Glycerol-3-phosphate dehydrogenase [NAD(+)], cytoplasmic (GPD1)
2. Anteisotridecanoyl-CoA + Glycerol 3-phosphate => Coenzyme A + LPA(a-13:0/0:0); catalyst: Glycerol-3-phosphate acyltransferase 1, mitochondrial (GPAM)
3. Isoheneicosanoyl-CoA + LPA(a-13:0/0:0) => Coenzyme A + PA(a-13:0/i-21:0); catalyst: 1-acyl-sn-glycerol-3-phosphate acyltransferase epsilon (AGPAT5)
4. Cytidine triphosphate + PA(a-13:0/i-21:0) => CDP-DG(a-13:0/i-21:0) + Pyrophosphate; catalyst: Phosphatidate cytidylyltransferase 2 (CDS2); EC 2.7.7.41
5. CDP-DG(a-13:0/i-21:0) + Glycerol 3-phosphate => Cytidine monophosphate + PGP(a-13:0/i-21:0); catalyst: CDP-diacylglycerol--glycerol-3-phosphate 3-phosphatidyltransferase, mitochondrial (PGS1); EC 2.7.8.5
6. PGP(a-13:0/i-21:0) + Water => PG(a-13:0/i-21:0) + Phosphate; catalyst: Phosphatidylglycerophosphatase and protein-tyrosine phosphatase 1 (PTPMT1)
7. PG(a-13:0/i-21:0) + CDP-DG(i-21:0/i-14:0) => Cytidine monophosphate + CL(a-13:0/i-21:0/i-21:0/i-14:0); catalyst: Cardiolipin synthase (CRLS1)

Linked pathways:
Glycolysis via Dihydroxyacetone phosphate

Proteins:
Phosphatidate cytidylyltransferase 2 (CDS2, O95674); Cardiolipin synthase (CRLS1, Q9UJA2); CDP-diacylglycerol--glycerol-3-phosphate 3-phosphatidyltransferase, mitochondrial (PGS1, Q32NB8); Glycerol-3-phosphate acyltransferase 1, mitochondrial (GPAM, Q9HCL2); Glycerol-3-phosphate dehydrogenase [NAD(+)], cytoplasmic (GPD1, P21695); Phosphatidylglycerophosphatase and protein-tyrosine phosphatase 1 (PTPMT1, Q8WUK0); 1-acyl-sn-glycerol-3-phosphate acyltransferase epsilon (AGPAT5, Q9NUQ2)

Metabolites:
Anteisotridecanoyl-CoA; CDP-DG(a-13:0/i-21:0); CDP-DG(i-21:0/i-14:0); CL(a-13:0/i-21:0/i-21:0/i-14:0); Coenzyme A; Cytidine monophosphate; Cytidine triphosphate; Dihydroxyacetone phosphate; Glycerol 3-phosphate; Hydrogen Ion; Isoheneicosanoyl-CoA; LPA(a-13:0/0:0); NAD; NADH; PA(a-13:0/i-21:0); PG(a-13:0/i-21:0); PGP(a-13:0/i-21:0); Phosphate; Pyrophosphate; Water

References:
PMID 16678169, PMID 21173190, PMID 22409430, PMID 18238778, PMID 16460752, PMID 24549054, PMID 7772607, PMID 14702039, PMID 17974005